Ubiquinone and other terpenoid-quinone biosynthesis in Helicobacter pylori J166
Subsystem of 102611.3 (emmamglass/PATHGENN), a genome-scale metabolic model of Helicobacter pylori J166. It holds 19 reactions and 12 genes.
The model file names no subsystems; reactions are grouped by the subsystem or pathway that their identifiers have in BiGG, VMH, KEGG or MetaCyc, so a group may be only a fragment of its pathway.
Gene identifiers with a prefix, such as moc:BB934_00915, appear to be sequence matches in KEGG and can belong to other species.

1. RXN-2562 (rxn23800_c), EC 2.1.1.95
   delta-Tocopherol + S-Adenosyl-L-methionine -> beta-Tocopherol + S-Adenosyl-homocysteine + H+  (cytosol)
   Genes: moc:BB934_00915

2. R05614 (rxn32357_c), EC 2.1.1.64
   2-Octaprenyl-3-methyl-5-hydroxy-6-methoxy-1,4-benzoquinone + S-Adenosyl-L-methionine <-> Ubiquinone-8 + S-Adenosyl-homocysteine + 3 H+  (cytosol)
   Genes: cbaa:SRAA_1433

3. S-Adenosyl-L-Methionine:3-(All-Trans-Octaprenyl)Benzene-1,2-Diol 2-O-Methyltransferase (rxn03395_c), EC 2.1.1.222
   2-Octaprenyl-6-hydroxyphenol + S-Adenosyl-L-methionine <-> 2-Octaprenyl-6-methoxyphenol + S-Adenosyl-homocysteine + H+  (cytosol)
   Genes: cbaa:SRAA_1433

4. S-Adenosyl-L-Methionine:3-Polyprenylcatechol 1-O-Methyltransferase; (rxn33220_c), EC 2.1.1.-, 2.1.1.222
   3-Polyprenylcatechol + S-Adenosyl-L-methionine <-> 2-Polyprenyl-6-methoxyphenol + S-Adenosyl-homocysteine + H+  (cytosol)
   Genes: cbaa:SRAA_1433

5. R08781 (rxn15785_c), EC 2.1.1.114, 2.1.1.64
   2-Polyprenyl-3-methyl-5-hydroxy-6-methoxy-1,4-benzoquinone + S-Adenosyl-L-methionine <-> S-Adenosyl-homocysteine + Q  (cytosol)
   Genes: cbaa:SRAA_1433

6. R08774 (rxn15783_c), EC 2.1.1.201
   2-Polyprenyl-6-methoxy-1,4-benzoquinone + S-Adenosyl-L-methionine <-> 2-Polyprenyl-3-methyl-6-methoxy-1,4-benzoquinone + S-Adenosyl-homocysteine + H+  (cytosol)
   Genes: ccha:ELD05_13145 or hpl:HPB8_47

7. S-Adenosyl-L-Methione:Demethylmenaquinone Methyltransferase (rxn06831_c), EC 2.1.1.163
   2dmmq7 + S-Adenosyl-L-methionine <-> S-Adenosyl-homocysteine + H+ + mql7  (cytosol)
   Genes: ccha:ELD05_13145 or hpl:HPB8_47

8. S-adenosyl-L-methione:demethylmenaquinol methyltransferase (rxn16584_c), EC 2.1.1.163
   Demethylmenaquinol + S-Adenosyl-L-methionine <-> S-Adenosyl-homocysteine + H+ + Menaquinol  (cytosol)
   Genes: ccha:ELD05_13145 or hpl:HPB8_47

9. Nadh:Menaquinone Oxidoreductase (rxn11156_c), EC 1.6.5.2
   mql7 + NADH + H+ <-> Menaquinol + NAD  (cytosol)
   Genes: nfl:COO91_09406

10. S-adenosyl-L-methionine:gamma-tocopherol 5-O-methyltransferase (rxn27334_c), EC 2.1.1.95
   gamma-Tocopherol + S-Adenosyl-L-methionine -> Vitamin E + S-Adenosyl-homocysteine + H+  (cytosol)
   Genes: moc:BB934_00915

11. 4-hydroxy-3-polyprenylbenzoate carboxy-lyase (rxn33766_c), EC 4.1.1.-
   2-Polyprenylphenol + CO2 <-> H+ + 4-Hydroxy-3-polyprenylbenzoate  (cytosol)
   Genes: hpl:HPB8_447 or hpe:HPELS_07605

12. Polyisopentenylpyrolinate:4-hydroxybenzoate nonaprenyltransferase (rxn11643_c), EC 2.5.1.-, 2.5.1.39
   Polyprenyl diphosphate + 4-Hydroxybenzoate <-> 4-Hydroxy-3-polyprenylbenzoate + PPi + H+  (cytosol)
   Genes: hcn:HPB14_06510

13. 4-Hydroxybenzoyl-CoA hydrolase (rxn00965_c), EC 3.1.2.23
   4-Hydroxybenzoyl-CoA + H2O -> CoA + H+ + 4-Hydroxybenzoate  (cytosol)
   Genes: ebh:BSEPE_1076

14. All-Trans-Octaprenyl-Diphosphate:4-Hydroxybenzoate 3-Octaprenyltransferase (rxn03893_c), EC 2.5.1.-, 2.5.1.39
   4-Hydroxybenzoate + Farnesylfarnesylgeraniol -> 3-Octaprenyl-4-hydroxybenzoate + PPi + H+  (cytosol)
   Genes: hcn:HPB14_06510

15. chorismate pyruvate-lyase (4-hydroxybenzoate-forming) (rxn00966_c), EC 4.1.3.40
   Pyruvate + 4-Hydroxybenzoate -> Chorismate  (cytosol)

16. R08588 (rxn15754_c), EC 1.21.-.-
   Dehypoxanthine futalosine -> Cyclic de-hypoxanthine futalosine + 2 H+  (cytosol)
   Genes: hpi:hp908_0669 or saf:SULAZ_1656

17. rxn03397_c, EC 2.1.1.201
   2-Octaprenyl-6-methoxy-1,4-benzoquinone + S-Adenosyl-L-methionine -> 2-Octaprenyl-3-methyl-6-methoxy-1,4-benzoquinone + S-Adenosyl-homocysteine + H+  (cytosol)
   Genes: ccha:ELD05_13145 or hpl:HPB8_47

18. rxn04674 (rxn04674_c), EC 2.1.1.163
   Demethylphylloquinone + S-Adenosyl-L-methionine -> Vitamin K1 + S-Adenosyl-homocysteine + H+  (cytosol)
   Genes: ccha:ELD05_13145 or hpl:HPB8_47

19. Tyrosine Transaminase (rxn37937_c), EC 2.6.1.1, 2.6.1.5, 2.6.1.57
   L-Tyrosine + 2-Oxoglutarate <-> L-Glutamate + p-hydroxyphenylpyruvate  (cytosol)
   Genes: hpl:HPB8_876

Genes: nfl:COO91_09406, moc:BB934_00915, cbaa:SRAA_1433, hcn:HPB14_06510, hpl:HPB8_447, hpe:HPELS_07605, ebh:BSEPE_1076, hpi:hp908_0669, saf:SULAZ_1656, ccha:ELD05_13145, hpl:HPB8_47, hpl:HPB8_876